38289.55 (emmamglass/PATHGENN), a genome-scale metabolic model of Corynebacterium jeikeium: subsystems with one or two reactions
The model file names no subsystems; reactions are grouped by the subsystem or pathway that their identifiers have in BiGG, VMH, KEGG or MetaCyc, so a group may be only a fragment of its pathway.
Gene identifiers with a prefix, such as strc:AA958_19955, appear to be sequence matches in KEGG and can belong to other species.

Phosphonate and phosphinate metabolism
- Demethylphosphinothricin + Acetyl-CoA ⇌ CoA + H+ + N-Adpt in the cytosol. acetyl-CoA:demethylphosphinothricin N-acetyltransferase (EC 2.3.1.-, 2.3.1.183), encoded by strc:AA958_19955 or sks:FCN78_07210.
- N-Adpt + 3 ATP + 2 L-Alanine + H2O ⇌ N-Acetyldemethylphosphinothricin tripeptide + 3 PPi + 3 AMP + 6 H+ in the cytosol. N-acetyldemethylphosphinothricin:L-alanine:L-alanine ligase(AMP-forming), encoded by ag:CAJ14039.

cyanate degradation
- H2CO3 + H+ ⇌ H2O + CO2 in the cytosol. Carbonic acid hydro-lyase (EC 4.2.1.1), encoded by mrm:A7982_13556 or sur:STAUR_2177 or mbd:MEBOL_006903 or sclf:BB341_15725 or coa:DR71_764.

Lysine degradation
- 5-Oxopentanoate + H2O + NAD ⇌ Glutarate + NADH + 2 H+ in the cytosol. glutarate-semialdehyde:NAD+ oxidoreductase (EC 1.2.1.20), encoded by coa:DR71_1552 or coa:DR71_514.
- L-3-Aminobutyryl-CoA → NH3 + Crotonyl-CoA in the cytosol. L-3-Aminobutyryl-CoA ammonia-lyase (EC 4.3.1.14), encoded by sth:STH63.

Pentose and glucuronate interconversions
- D-Altronate + NAD ⇌ D-Tagaturonate + NADH + H+ in the cytosol. D-Altronate:NAD+ 3-oxidoreductase (EC 1.1.1.58), encoded by sbu:SpiBuddy_3010.
- UTP + Glucose-1-phosphate ⇌ PPi + UDP-glucose in the cytosol. GALU (EC 2.7.7.9), encoded by coa:DR71_596.

methanol oxidation to carbon dioxide
- (1S,2R,3R,4S,5S,6R)-2,3,4,5,6-pentahydroxycyclohexyl 2-{[N-acetyl-S-(hydroxymethyl)-L-cysteinyl]amino}-2-deoxy-alpha-D-glucopyranoside + NAD ⇌ S-Formylmycothiol + NADH + H+ in the cytosol. S-(Hydroxymethyl)Mycothiol:Nad+ Oxidoreductase (EC 1.1.1.306), encoded by bfa:Bfae_21860 or coa:DR71_404.

Styrene degradation
- Acrylamide + H2O → Acrylate + NH3 in the cytosol. Acrylamidase (EC 3.5.1.4), encoded by lagg:B0E33_10030 or coa:DR71_993 or coa:DR71_809.

Aminobenzoate degradation
- Benzamide + H2O → Benzoate + NH3 in the cytosol. Acylamide aminohydrolase (EC 3.5.1.4), encoded by lagg:B0E33_10030 or coa:DR71_993 or coa:DR71_809.
- Benzoyl phosphate + H2O → Phosphate + H+ + Benzoate in the cytosol. Benzoyl phosphate phosphohydrolase (EC 3.6.1.7), encoded by coa:DR71_1976 or pecq:AD017_30410.

pyruvate fermentation to acetate and lactate I
- NAD + CoA + Pyruvate ⇌ NADH + CO2 + Acetyl-CoA in the cytosol. Pyruvate Dehydrogenase (EC 1.2.1.-, 1.2.1.M10, 1.2.4.1), encoded by coa:DR71_379 or tpe:Tpen_1824 or coa:DR71_1332 or kos:KORDIASMS9_03088 or dru:Desru_3401 or vmo:VMUT_1161 or cml:BN424_1370.

Phenylpropanoid biosynthesis
- 5-Hydroxyferuloyl-CoA + S-Adenosyl-L-methionine ⇌ Sinapoyl-CoA + S-Adenosyl-homocysteine + H+ in the cytosol. S-Adenosyl-L-Methionine:Caffeoyl-Coa 3-O-Methyltransferase (EC 2.1.1.104), encoded by cwo:Cwoe_3051 or aym:YM304_06900.
- beta-D-Glucosyl-2-coumarinate + H2O ⇌ beta-D-Glucose + 2-Coumarinate in the cytosol. Beta-D-Glucosyl-2-Coumarinate Glucohydrolase (EC 3.2.1.21), encoded by mfol:DXT68_14260 or cxe:FOB82_08690 or lxy:O159_27230.

Primary bile acid biosynthesis
- (25R)-3alpha,7alpha-Dihydroxy-5beta-cholestanoyl-CoA ⇌ (25S)-3alpha,7alpha-Dihydroxy-5beta-cholestanoyl-CoA in the cytosol. 3alpha,7alpha-dihydroxy-5beta-cholestanoyl-CoA 25-epimerase (EC 5.1.99.4), encoded by coa:DR71_1196.
- (25R)-3alpha,7alpha,12alpha-Trihydroxy-5beta-cholestan-26-oyl-CoA ⇌ (25S)-3alpha,7alpha,12alpha-Trihydroxy-5beta-cholestan-26-oyl-CoA in the cytosol. 3alpha,7alpha,12alpha-trihydroxy-5beta-cholestan-26-oyl-CoA25-epimerase (EC 5.1.99.4), encoded by coa:DR71_1196.

Cyanoamino acid metabolism
- H2O + (R)-Prunasin ⇌ Mandelonitrile + ALPHA-D-GLUCOSE in the cytosol. (R)-Prunasin beta-D-glucohydrolase (EC 3.2.1.118), encoded by mfol:DXT68_14260 or cxe:FOB82_08690 or lxy:O159_27230.
- (R)-Prunasin + ALPHA-D-GLUCOSE ⇌ (R)-Amygdalin + H2O in the cytosol. amygdalin beta-glucosidase (EC 3.2.1.117), encoded by mfol:DXT68_14260 or cxe:FOB82_08690 or lxy:O159_27230.

Fluorobenzoate degradation
- 5-Fluoromuconolactone + H2O ⇌ F- + 2 H+ + Maleylacetate in the cytosol. 5-fluoromuconolactone lactonohydrolase (EC 3.1.1.45), encoded by bop:AXW83_24190.
- 4-Fluoromuconolactone + H2O ⇌ 2 H+ + F- + Maleylacetate in the cytosol. 4-fluoromuconolactone lactonohydrolase (EC 3.1.1.45), encoded by bop:AXW83_24190.

Aminoacyl-tRNA biosynthesis
- Glu-tRNA(Gln) + H2O + ATP + L-Glutamine ⇌ Gln-tRNA(Gln) + ADP + Phosphate + L-Glutamate + H+ in the cytosol. Glu-Trna(Gln):L-Glutamine Amido-Ligase(Adp-Forming) (EC 6.3.5.7), encoded by coa:DR71_1911 or coa:DR71_1904 or coa:DR71_1903.
- Asn-tRNA(Asn) + ADP + Phosphate + L-Glutamate + 2 H+ ⇌ Asp-tRNA(Asn) + H2O + ATP + L-Glutamine in the cytosol. Asp-tRNA(Asn):L-glutamine amido-ligase (ADP-forming) (EC 6.3.5.6), encoded by coa:DR71_1911 or coa:DR71_1904 or coa:DR71_1903.

Inositol phosphate metabolism
- Inositol 1-phosphate + H2O → L-Inositol + Phosphate in the cytosol. 1D-myo-Inositol 1-phosphate phosphohydrolase (EC 3.1.3.25), encoded by coa:DR71_2101 or coa:DR71_231 or agg:C1N71_13580.
- Inositol 4-phosphate + H2O → Phosphate + L-Inositol in the cytosol. 1D-myo-Inositol 4-phosphate phosphohydrolase (EC 3.1.3.25), encoded by coa:DR71_2101 or coa:DR71_231 or agg:C1N71_13580.

Synthesis and degradation of ketone bodies
- Acetoacetate + Succinyl-CoA ⇌ Acetoacetyl-CoA + Succinate in the cytosol. Succinyl-Coa:Acetoacetate Coa-Transferase (EC 2.8.3.5), encoded by coa:DR71_1567 or coa:DR71_1568.
- H2O + Acetyl-CoA + Acetoacetyl-CoA → HMG-CoA + CoA + H+ in the cytosol. Hydroxymethylglutaryl Coa Synthase, Mitochondrial (EC 2.3.3.10, 4.1.3.5), encoded by coa:DR71_1490.

D-Alanine metabolism
- L-Alanine ⇌ D-Alanine in the cytosol. ALAR (EC 5.1.1.1), encoded by coa:DR71_1499 or rrs:RoseRS_2559.
- ATP + 2 D-Alanine → ADP + Phosphate + H+ + Ala-Ala in the cytosol. ALAALAr (EC 6.3.2.4), encoded by coa:DR71_1962.

molybdenum cofactor biosynthesis
- Molybdopterin + ATP ⇌ 5'-O-{[({[(5aR,8R,9aR)-2-amino-4-oxo-6-sulfanyl-7-sulfido-3,5,5a,8,9a,10-hexahydro-4H-pyrano[3,2-g]pteridin-8-yl]methoxy}phosphinato)oxy]phosphinato}adenosine + PPi in the cytosol. ATP:molybdopterin adenylyltransferase (EC 2.7.7.75), encoded by dvm:DvMF_1339.
- Molybdate + 5'-O-{[({[(5aR,8R,9aR)-2-amino-4-oxo-6-sulfanyl-7-sulfido-3,5,5a,8,9a,10-hexahydro-4H-pyrano[3,2-g]pteridin-8-yl]methoxy}phosphinato)oxy]phosphinato}adenosine + H+ ⇌ Mo-molybdopterin + H2O + AMP in the cytosol. Adenylyl-Molybdopterin:Molybdate Molybdate Transferase (Amp-Forming) (EC 2.10.1.1), encoded by coa:DR71_595 or aai:AARI_04680 or iva:Isova_2221 or boc:BG90_4871.

Caprolactam degradation
- 2-Oxepanone + H2O → 6-Hydroxyhexanoate + H+ in the cytosol. epsilon-Caprolactone lactonohydrolase (EC 3.1.1.-, 3.1.1.17), encoded by smaz:LH19_18495.
- N-Cyclohexylformamide + H+ ⇌ Cyclohexyl isocyanide + H2O in the cytosol. N-cyclohexylformamide hydro-lyase (EC 4.2.1.103), encoded by slau:SLA_6390.

glycerol degradation V
- Glycerone + Phosphoenolpyruvate → Pyruvate + Glycerone-phosphate in the cytosol. Phosphoenolpyruvate:glycerone phosphotransferase (EC 2.7.1.121), encoded by ckp:ckrop_0150 or pmad:BAY61_25345 or aua:M673_19535.

Arachidonic acid metabolism
- 15(S)-HPETE + 2 GSH → Oxidized glutathione + 15(S)-HETE + H2O in the cytosol. Glutathione: 15-HPETE oxidoreductase (EC 1.11.1.9), encoded by coa:DR71_709.
- 5(S)-HPETE + 2 GSH → 5-HETE + H2O + Oxidized glutathione in the cytosol. Glutathione: 5-HPETE oxidoreductase (EC 1.11.1.9), encoded by coa:DR71_709.

Ascorbate and aldarate metabolism
- L-Gulonolactone + O2 → L-xylo-Hexulonolactone + H2O2 in the cytosol. L-Gulono-1,4-Lactone:Oxygen 2-Oxidoreductase (EC 1.1.3.8), encoded by riv:Riv7116_6302.
- L-Ascorbate + H+ ⇌ L-xylo-Hexulonolactone in the cytosol. rxn00449 (EC 1.1.3.8), encoded by riv:Riv7116_6302.

unsaturated, even numbered fatty acid beta-oxidation
- 3-Hydroxybutanoyl-CoA ⇌ H2O + Crotonyl-CoA in the cytosol. Atech2 (EC 4.2.1.119, 4.2.1.17, 4.2.1.55), encoded by dex:HWD60_13890 or coa:DR71_888 or coa:DR71_638 or coa:DR71_550.

Biosynthesis of type II polyketide products
- Plicamycin → 4'-keto-mithramycin + 2 H+ in the cytosol. R09354, encoded by ag:CAK50787.
- (S)-DNPA + 2 H+ ⇌ 5-Deoxodihydrokalafungin in the cytosol. rxn04527, encoded by sdv:BN159_2506.

Taurine and hypotaurine metabolism
- ATP + Acetate ⇌ ADP + Acetylphosphate in the cytosol. Acetate Kinase (Ec:2.7.2.1) (EC 2.7.2.15), encoded by coa:DR71_844.
- Phosphate + Acetyl-CoA ⇌ CoA + Acetylphosphate in the cytosol. Acetyl-Coa:Phosphate Acetyltransferase (EC 2.3.1.8), encoded by coa:DR71_845.

Carbon fixation in photosynthetic organisms
- D-fructose-6-phosphate + Glyceraldehyde3-phosphate ⇌ D-Xylulose5-phosphate + D-Erythrose4-phosphate in the cytosol. Transketolase, Putative (EC 2.2.1.1), encoded by coa:DR71_5.
- Glycerone-phosphate + D-Erythrose4-phosphate ⇌ Sedoheptulose 1,7-bisphosphate in the cytosol. Sedoheptulose 1,7-Bisphosphate D-Glyceraldehyde-3-Phosphate-Lyase (EC 4.1.2.-, 4.1.2.13), encoded by coa:DR71_876.

Geraniol degradation
- (2E)-5-Methylhexa-2,4-dienoyl-CoA + H2O ⇌ 3-Hydroxy-5-methylhex-4-enoyl-CoA in the cytosol. 3-hydroxy-5-methylhex-4-enoyl-CoA hydro-lyase (EC 4.2.1.-, 4.2.1.17), encoded by coa:DR71_927 or coa:DR71_888 or coa:DR71_638 or coa:DR71_550.
- 3-Hydroxy-5-methylhex-4-enoyl-CoA + NAD ⇌ 5-Methyl-3-oxo-4-hexenoyl-CoA + NADH + H+ in the cytosol. 3-hydroxy-5-methylhex-4-enoyl-CoA:NAD+ oxidoreductase (EC 1.1.1.35), encoded by coa:DR71_927.

N-Glycan biosynthesis
- GDP-mannose + H+ + Dolichyl phosphate ⇌ Dolichyl phosphate D-mannose + GDP in the cytosol. GDPmannose:dolichyl-phosphate O-beta-D-mannosyltransferase (EC 2.4.1.83), encoded by mba:Mbar_A1132 or coa:DR71_86 or pbu:L21SP3_00693.

superpathway of seleno-compound metabolism
- O-Acetyl-L-serine + Selenide ⇌ Selenocysteine + Acetate in the cytosol. O3-Acetyl-L-serine acetate-lyase (adding hydrogen sulfide) (EC 2.5.1.47), encoded by coa:DR71_681.

Butanoate metabolism
- H+ + (2S)-2-hydroxy-2-methyl-3-oxobutanoate → (-)-acetoin + CO2 in the cytosol. (S)-2-Hydroxy-2-Methyl-3-Oxobutanoate Carboxy-Lyase (EC 4.1.1.5), encoded by coa:DR71_1818.

hydrogen oxidation II (aerobic, NAD)
- NAD + H2 ⇌ NADH + H+ in the cytosol. Hydrogen:NAD+ oxidoreductase (EC 1.12.1.2, 1.12.1.5), encoded by cdd:CDCE8392_0625.

Steroid degradation
- Cholesterol + O2 → Cholestenone + H2O2 in the cytosol. Cholesterol:oxygen oxidoreductase (EC 1.1.3.6), encoded by coa:DR71_1512.
- 3-HSA + O2 + FMNH2 → 3,4-Dihydroxy-9,10-secoandrosta-1,3,5(10)-triene-9,17-dione + H2O + FMN in the cytosol. 3-Hydroxy-9,10-Secoandrosta-1,3,5(10)-Triene-9,17-Dione,Fmnh2:Oxygen Oxidoreductase (EC 1.14.14.12), encoded by coa:DR71_752.

Biosynthesis of type II polyketide backbone
- 3,5,7,9,11,13,15-Heptaoxo-hexadecanoyl-[acp] ⇌ 7,9,12-Octaketide intermediate 1 in the cytosol. R09259, encoded by spri:SPRI_0265.

Butirosin and neomycin biosynthesis
- NAD + FMNH2 ⇌ NADH + FMN + H+ in the cytosol. FMNH2:NAD+ oxidoreductase (EC 1.5.1.-, 1.5.1.29, 1.5.1.39), encoded by cuc:CULC809_00117.
- NADPH + FMN + H+ ⇌ NADP + FMNH2 in the cytosol. FMN reductase (EC 1.5.1.-, 1.5.1.29, 1.5.1.38), encoded by cuc:CULC809_00117 or clw:CLAC_11465.

Sphingolipid metabolism
- Ceramide + H2O ⇌ Sphingoid + Fatty acid in the cytosol. N-Acylsphingosine amidohydrolase (EC 3.5.1.23), encoded by coa:DR71_2081.
- Sulfatide + H2O ⇌ Cerebroside + Sulfate + H+ in the cytosol. Sulfatide sulfohydrolase (EC 3.1.6.1, 3.1.6.8), encoded by vir:X953_15095.

superpathway of cytosolic glycolysis (plants), pyruvate dehydrogenase and TCA cycle
- NAD + CoA + 2-Oxoglutarate ⇌ NADH + CO2 + Succinyl-CoA in the cytosol. 2-Oxoglutarate dehydrogenase complex (EC 1.2.1.M9, 1.2.4.2, 1.8.1.4), encoded by tpe:Tpen_1824 or coa:DR71_1332 or kos:KORDIASMS9_03088 or dru:Desru_3401 or clw:CLAC_08090 or cgl:NCgl1084 or cml:BN424_1370.

Biosynthesis of ansamycins
- Aminofructose 6-phosphate + ribose-5-phosphate ⇌ Iminoerythrose 4-phosphate + Sedoheptulose7-phosphate in the cytosol. 1-deoxy-1-imino-D-erythrose 4-phosphate synthase (EC 2.2.1.1), encoded by coa:DR71_5.
- Isobutyryl-CoA + N-desmethyl-4,5-desepoxy-maytansinol ⇌ N-demethyl--4,5-desepoxy-ansamitocin P-3 + CoA in the cytosol. R09854, encoded by apre:CNX65_16235.

Ether lipid metabolism
- Plasmenylethanolamine + H2O ⇌ 2-Acyl-1-(1-alkenyl)-sn-glycero-3-phosphate + H+ + Aminoethanol in the cytosol. R07385 (EC 3.1.4.4), encoded by nwa:Nwat_1713.
- H2O + Plasmenylethanolamine ⇌ 1-Alkenyl-2-acylglycerol + H+ + Phosphoethanolamine in the cytosol. Plasmenylethanolamine ethanolamine phosphohydrolase (EC 3.1.4.3), encoded by coa:DR71_1073.

Clavulanic acid biosynthesis
- Clavulanate-9-aldehyde + NADPH + H+ ⇌ Clavulanate + NADP in the cytosol. clavulanate:NADP+ oxidoreductase, encoded by sclf:BB341_07840.

enterobacterial common antigen biosynthesis
- UDP-N-acetylglucosamine + Undecaprenylphosphate ⇌ Undecaprenyl diphospho N-acetyl-glucosamine + UMP in the cytosol. Udp-N-Acetyl-D-Glucosamine:Undecaprenyl-Phosphate N-Acetyl-D-Glucosamine Phosphotransferase (EC 2.7.8.33), encoded by coa:DR71_1870.

Naphthalene degradation
- (2-Naphthyl)methanol + NAD ⇌ 2-Naphthaldehyde + NADH + H+ in the cytosol. Alcohol:Nad+ Oxidoreductase (EC 1.1.1.1), encoded by nzo:SAMEA4504057_0298 or ret:RHE_CH00460.
- 1-Naphthalenemethanol + NAD ⇌ 1-Naphthaldehyde + NADH + H+ in the cytosol. 1-Hydroxymethylnaphthalene:Nad+ Oxidoreductase (EC 1.1.1.1), encoded by nzo:SAMEA4504057_0298 or ret:RHE_CH00460.

Retinol metabolism
- Retinol + NAD ⇌ Retinal + NADH + H+ in the cytosol. Retinol Dehydrogenase (EC 1.1.1.1, 1.1.1.105), encoded by nzo:SAMEA4504057_0298 or ret:RHE_CH00460.

citrate lyase activation
- ATP + Dephospho-CoA ⇌ 2'-(5''-triphosphoribosyl)-3'-dephospho-CoA + Adenine in the cytosol. Atp:3'-Dephospho-Coa 5-Triphosphoribosyltransferase (EC 2.4.2.52, 2.7.8.25), encoded by auh:AWM75_07060.

C5-Branched dibasic acid metabolism
- L-Citramalyl-CoA ⇌ Itaconyl-CoA + H2O in the cytosol. (3S)-Citramalyl-Coa Hydro-Lyase (Itaconyl-Coa-Forming) (EC 4.2.1.56), encoded by moy:CVS54_01932.

beta-alanine biosynthesis II
- ATP + CoA + Propionate → PPi + AMP + H+ + Propionyl-CoA in the cytosol. Propionate--Coa Ligase (EC 6.2.1.1, 6.2.1.17), encoded by bly:A2T55_03950.

acetyl-CoA fermentation to butanoate II
- 3-Hydroxybutanoyl-CoA + NADP ⇌ NADPH + H+ + Acetoacetyl-CoA in the cytosol. (S)-3-Hydroxybutanoyl-CoA:NADP+ oxidoreductase (EC 1.1.1.157, 1.1.1.36), encoded by coa:DR71_442.

superpathway of fatty acid biosynthesis II (plant)
- NADH + H+ + (2E)-Hexadecenoyl-[acp] → Palmitoyl-ACP + NAD in the cytosol. Trans Hexadecenoyl-[Acp] Reductase (EC 1.3.1.9), no gene assigned.

L-lysine biosynthesis I
- Pyruvate + L-Aspartate4-semialdehyde → Dihydrodipicolinate + 2 H2O + H+ in the cytosol. L-Aspartate-4-Semialdehyde Hydro-Lyase (Adding Pyruvate And Cyclizing) (EC 4.2.1.52), no gene assigned.

poly(ribitol phosphate) wall teichoic acid biosynthesis I (B. subtilis)
- Undecaprenyl diphospho N-acetyl-glucosamine + UDP-N-acetyl-D-mannosamine → N-Acetyl-beta-D-mannosaminyl-1,4-N-acetyl-D- glucosaminyldiphosphoundecaprenol + UDP in the cytosol. Udp-N-Acetyl-D-Mannosamine:N-Acetyl-Beta-D-Glucosaminyldiphosphoundecaprenol Beta-1,4-N-Acetylmannosaminyltransferase (EC 2.4.1.187), no gene assigned.

rubber biosynthesis
- Isopentenyldiphosphate + Farnesyldiphosphate → trans,trans,cis-Geranylgeranyl diphosphate + PPi + H+ in the cytosol. Farnesyl Diphosphate:Isopentenyl Diphosphate Farnesyl Cistransferase (EC 2.5.1.-), no gene assigned.

iron reduction and absorption
- 2 Fe2+ [extracellular] → 2 Fe2+ [cytosol]. RXN-9458.ce, no gene assigned.

C4 photosynthetic carbon assimilation cycle, NAD-ME type
- L-Alanine [extracellular] → L-Alanine [cytosol]. L-alanine transport via diffusion (extracellular to periplasm), no gene assigned.
- L-Aspartate [extracellular] → L-Aspartate [cytosol]. L-aspartate transport via diffusion (extracellular to periplasm), no gene assigned.